Glycolysis / Gluconeogenesis - Phocaeicola dorei HS1_L_3_B_079
KEGG pathway bdh00010
Organism: Phocaeicola dorei HS1_L_3_B_079 (Prokaryotes > Bacteria > Bacteroidota > Phocaeicola)
Projected from a reference pathway through KEGG orthologs, so not all of it need apply to this organism.
Class: Metabolism > Carbohydrate metabolism

Glycolysis is the process of converting glucose into pyruvate and generating small amounts of ATP (energy) and NADH (reducing power). It is a central pathway that produces important precursor metabolites: six-carbon compounds of glucose-6P and fructose-6P and three-carbon compounds of glycerone-P, glyceraldehyde-3P, glycerate-3P, phosphoenolpyruvate, and pyruvate. Acetyl-CoA, another important precursor metabolite, is produced by oxidative decarboxylation of pyruvate. When the enzyme genes of this pathway are examined in completely sequenced genomes, the reaction steps of three-carbon compounds from glycerone-P to pyruvate form a conserved core module, which is found in almost all organisms and which sometimes contains operon structures in bacterial genomes. Gluconeogenesis is a synthesis pathway of glucose from noncarbohydrate precursors. It is essentially a reversal of glycolysis with minor variations of alternative paths.

Glycolysis (Embden-Meyerhof pathway), glucose => pyruvate (module M00001, complete in this genome):
(1) alpha-D-Glucose => alpha-D-Glucose 6-phosphate. ATP + alpha-D-Glucose <=> ADP + alpha-D-Glucose 6-phosphate (R01786, EC 2.7.1.2). Catalysed by glucokinase: GV66_01125.
(2) alpha-D-Glucose 6-phosphate <=> D-Fructose 6-phosphate (R13199, EC 5.3.1.9). Catalysed by glucose-6-phosphate isomerase: GV66_21850.
(3) D-Fructose 6-phosphate => D-Fructose 1,6-bisphosphate. ATP + D-Fructose 6-phosphate <=> ADP + D-Fructose 1,6-bisphosphate (R00756, EC 2.7.1.11). Catalysed by 6-phosphofructokinase 1: GV66_09960, GV66_10140, GV66_13085; ATP-dependent phosphofructokinase / diphosphate-dependent phosphofructokinase: GV66_06630.
(4) D-Fructose 1,6-bisphosphate <=> Glycerone phosphate + D-Glyceraldehyde 3-phosphate (R01068, EC 4.1.2.13). Catalysed by fructose-bisphosphate aldolase, class II: GV66_08655; fructose-bisphosphate aldolase, class I: GV66_09675, GV66_13105.
(5) Glycerone phosphate <=> D-Glyceraldehyde 3-phosphate. D-Glyceraldehyde 3-phosphate <=> Glycerone phosphate (R01015, EC 5.3.1.1). Catalysed by triosephosphate isomerase (TIM): GV66_02535.
(6) D-Glyceraldehyde 3-phosphate <=> 3-Phospho-D-glyceroyl phosphate. D-Glyceraldehyde 3-phosphate + Orthophosphate + NAD+ <=> 3-Phospho-D-glyceroyl phosphate + NADH + H+ (R01061, EC 1.2.1.12). Catalysed by glyceraldehyde 3-phosphate dehydrogenase (phosphorylating): GV66_18595.
(7) 3-Phospho-D-glyceroyl phosphate <=> 3-Phospho-D-glycerate. ATP + 3-Phospho-D-glycerate <=> ADP + 3-Phospho-D-glyceroyl phosphate (R01512, EC 2.7.2.3). Catalysed by phosphoglycerate kinase: pgk (GV66_11200).
(8) 3-Phospho-D-glycerate <=> 2-Phospho-D-glycerate. 2-Phospho-D-glycerate <=> 3-Phospho-D-glycerate (R01518, EC 5.4.2.11, 5.4.2.12). Catalysed by 2,3-bisphosphoglycerate-dependent phosphoglycerate mutase: gpmA (GV66_09680); 2,3-bisphosphoglycerate-independent phosphoglycerate mutase: GV66_04565; 2,3-bisphosphoglycerate-independent phosphoglycerate mutase: GV66_10570.
(9) 2-Phospho-D-glycerate <=> Phosphoenolpyruvate. 2-Phospho-D-glycerate <=> Phosphoenolpyruvate + H2O (R00658, EC 4.2.1.11). Catalysed by enolase 1/2/3: eno (GV66_04040), eno (GV66_14105).
(10) Phosphoenolpyruvate => Pyruvate. ATP + Pyruvate <=> ADP + Phosphoenolpyruvate (R00200, EC 2.7.1.40). Catalysed by pyruvate kinase: GV66_07545.

Gluconeogenesis, oxaloacetate => fructose-6P (module M00003, complete in this genome):
(1) Oxaloacetate => Phosphoenolpyruvate. ATP + Oxaloacetate <=> ADP + Phosphoenolpyruvate + CO2 (R00341, EC 4.1.1.49). Catalysed by phosphoenolpyruvate carboxykinase (ATP): GV66_07315.
(2) Phosphoenolpyruvate <=> 2-Phospho-D-glycerate. Reaction R00658 (eno), as in step 9 of module M00001.
(3) 2-Phospho-D-glycerate <=> 3-Phospho-D-glycerate. Reaction R01518 (gpmA, GV66_04565, GV66_10570), as in step 8 of module M00001.
(4) 3-Phospho-D-glycerate <=> 3-Phospho-D-glyceroyl phosphate. Reaction R01512 (pgk), as in step 7 of module M00001.
(5) 3-Phospho-D-glyceroyl phosphate <=> D-Glyceraldehyde 3-phosphate. Reaction R01061 (GV66_18595), as in step 6 of module M00001.
(6) D-Glyceraldehyde 3-phosphate <=> Glycerone phosphate. Reaction R01015 (GV66_02535), as in step 5 of module M00001.
(7) Glycerone phosphate + D-Glyceraldehyde 3-phosphate <=> D-Fructose 1,6-bisphosphate. Reaction R01068 (GV66_08655, GV66_09675, GV66_13105), as in step 4 of module M00001.
(8) D-Fructose 1,6-bisphosphate => D-Fructose 6-phosphate. D-Fructose 1,6-bisphosphate + H2O <=> D-Fructose 6-phosphate + Orthophosphate (R00762, EC 3.1.3.11). Catalysed by fructose-1,6-bisphosphatase III: GV66_15490.

Further reactions:
- Pyruvate <=> Acetyl-CoA. 2 Reduced ferredoxin + Acetyl-CoA + CO2 + 2 H+ <=> 2 Oxidized ferredoxin + Pyruvate + CoA (R01196, EC 1.2.7.1, 1.2.7.11). Catalysed by 2-oxoglutarate/2-oxoacid ferredoxin oxidoreductase subunit alpha: GV66_07300, GV66_12040; 2-oxoglutarate/2-oxoacid ferredoxin oxidoreductase subunit beta: GV66_07305, GV66_12030; pyruvate-ferredoxin/flavodoxin oxidoreductase: GV66_19540.
- Enzyme N6-(dihydrolipoyl)lysine <=> Enzyme N6-(lipoyl)lysine. Enzyme N6-(dihydrolipoyl)lysine + NAD+ <=> Enzyme N6-(lipoyl)lysine + NADH + H+ (R07618, EC 1.8.1.4). Catalysed by dihydrolipoyl dehydrogenase: GV66_06160, GV66_10520.
- alpha-D-Glucose <=> beta-D-Glucose (R01602, EC 5.1.3.3). Catalysed by aldose 1-epimerase: GV66_03490, GV66_11295, GV66_12100, GV66_12115, GV66_18815.
- beta-D-Glucose => beta-D-Glucose 6-phosphate. ATP + beta-D-Glucose <=> ADP + beta-D-Glucose 6-phosphate (R01600, EC 2.7.1.2). Catalysed by glucokinase: GV66_01125.
- alpha-D-Glucose 6-phosphate <=> beta-D-Glucose 6-phosphate (R02739, EC 5.3.1.9). Catalysed by glucose-6-phosphate isomerase: GV66_21850.
- alpha-D-Glucose 6-phosphate <=> beta-D-Fructose 6-phosphate (R02740, EC 5.3.1.9). Catalysed by glucose-6-phosphate isomerase: GV66_21850.
- D-Fructose 6-phosphate <=> D-Fructose 1,6-bisphosphate. Diphosphate + D-Fructose 6-phosphate <=> Orthophosphate + D-Fructose 1,6-bisphosphate (R00764, EC 2.7.1.90). Catalysed by diphosphate-dependent phosphofructokinase: GV66_11950; ATP-dependent phosphofructokinase / diphosphate-dependent phosphofructokinase: GV66_06630.
- Pyruvate <=> Phosphoenolpyruvate. ATP + Pyruvate + Orthophosphate <=> AMP + Phosphoenolpyruvate + Diphosphate (R00206, EC 2.7.9.1). Catalysed by pyruvate, orthophosphate dikinase: GV66_18085.
- Acetate => Acetyl-CoA. ATP + Acetate + CoA <=> AMP + Diphosphate + Acetyl-CoA (R00235, EC 6.2.1.1). Catalysed by acetyl-CoA synthetase: GV66_03085.
- D-Glucose 1-phosphate => alpha-D-Glucose. D-Glucose 1-phosphate + H2O <=> alpha-D-Glucose + Orthophosphate (R00947, EC 3.1.3.10). Catalysed by glucose-1-phosphatase: GV66_05035.
- D-Glucose 1-phosphate <=> alpha-D-Glucose 6-phosphate (R00959, EC 5.4.2.2). Catalysed by phosphoglucomutase: GV66_19635.

Compounds on the reference map, across all species:
Pyruvate; Acetyl-CoA; D-Glucose; Acetate; Oxaloacetate; Thiamin diphosphate; Phosphoenolpyruvate; Acetaldehyde; D-Fructose 6-phosphate; D-Glucose 1-phosphate; Glycerone phosphate; D-Glyceraldehyde 3-phosphate; (S)-Lactate; 3-Phospho-D-glycerate; beta-D-Glucose; 3-Phospho-D-glyceroyl phosphate; alpha-D-Glucose; D-Fructose 1,6-bisphosphate; Ethanol; 2-Phospho-D-glycerate; alpha-D-Glucose 6-phosphate; 2,3-Bisphospho-D-glycerate; beta-D-Glucose 6-phosphate; Salicin; 2-(alpha-Hydroxyethyl)thiamine diphosphate; Arbutin; Arbutin 6-phosphate; Salicin 6-phosphate; Enzyme N6-(lipoyl)lysine; Enzyme N6-(dihydrolipoyl)lysine; [Dihydrolipoyllysine-residue acetyltransferase] S-acetyldihydrolipoyllysine

Modules complete in this genome:
- Glycolysis, core module involving three-carbon compounds (M00002)
- Gluconeogenesis, oxaloacetate => fructose-6P (M00003)
- Glycolysis (Embden-Meyerhof pathway), glucose => pyruvate (M00001)
- Pyruvate oxidation, pyruvate => acetyl-CoA (M00307)

Related pathways:
- Citrate cycle (TCA cycle); Pentose phosphate pathway; Starch and sucrose metabolism; Pyruvate metabolism; Propanoate metabolism; Carbon fixation by Calvin cycle
